A KEGG organism pathway
Organism: Methanobacterium sp. MZ-A1 (Prokaryotes > Archaea > Methanobacteriota > Methanobacterium)
The steps and any description are KEGG's general ones. This genome's genes are matched to them by orthology.

Reactions:
- 2-Hydroxymuconate <=> gamma-Oxalocrotonate (R03966, EC 5.3.2.6). Catalysed by 4-oxalocrotonate tautomerase: BK008_11890.
- 2-Carboxy-2,5-dihydro-5-oxofuran-2-acetate <=> 2-Oxo-2,3-dihydrofuran-5-acetate. 2-Carboxy-2,5-dihydro-5-oxofuran-2-acetate <=> 2-Oxo-2,3-dihydrofuran-5-acetate + CO2 (R03470, EC 4.1.1.44). Catalysed by 4-carboxymuconolactone decarboxylase: BK008_03735, BK008_08835.
- Acetoacetyl-CoA => Acetyl-CoA. 2 Acetyl-CoA <=> CoA + Acetoacetyl-CoA (R00238, EC 2.3.1.9). Catalysed by acetyl-CoA C-acetyltransferase: BK008_08975.

The pathway described above: Benzoate degradation - Methanobacterium sp. MZ-A1
KEGG pathway metn00362
Class: Metabolism > Xenobiotics biodegradation and metabolism
